Fructose and mannose metabolism in Streptococcus equi subsp. zooepidemicus
Subsystem of 40041.89 (emmamglass/PATHGENN), a genome-scale metabolic model of Streptococcus equi subsp. zooepidemicus. It holds 10 reactions and 24 genes.
The model file names no subsystems; reactions are grouped by the subsystem or pathway that their identifiers have in BiGG, VMH, KEGG or MetaCyc, so a group may be only a fragment of its pathway.
Identifiers like sezo:SeseC_01545 are KEGG genes, often of other species, which seem to stand in for this genome's matching genes.

- beta-D-Mannose + Protein N-pros-phosphohistidine ⇌ D-mannose-6-phosphate + Protein histidine in the cytosol. Protein-N(pai)-phosphohistidine:sugar N(pai)-phosphotransferase (EC 2.7.1.69), encoded by sezo:SeseC_01545 or lzh:D1B17_12095 or sequ:Q426_07190 or ssb:SSUBM407_0391 or seq:SZO_07860 or sez:Sez_0743 or sez:Sez_0422 or sez:Sez_1185 or lalw:BTM29_03550 or sez:Sez_0423 or cpas:Clopa_3924 or seq:SZO_12100 or seq:SZO_12090.
- D-mannose-6-phosphate ⇌ 6-O-phosphonato-beta-D-fructofuranose in the cytosol. D-mannose-6-phosphate aldose-ketose-isomerase (EC 5.3.1.8), encoded by seq:SZO_16120.
- ATP + D-Fructose ⇌ ADP + H+ + 6-O-phosphonato-beta-D-fructofuranose in the cytosol. ATP:D-fructose 6-phosphotransferase (EC 2.7.1.1, 2.7.1.4), encoded by seq:SZO_16130.
- Sorbitol + Protein N-pros-phosphohistidine ⇌ D-mannitol-1-phosphate + Protein histidine in the cytosol. Protein-N(pai)-phosphohistidine:sugar N(pai)-phosphotransferase (EC 2.7.1.69), encoded by seq:SZO_01780 or sezo:SeseC_00243 or sezo:SeseC_00242.
- NAD + D-mannitol-1-phosphate ⇌ NADH + H+ + D-fructose-6-phosphate in the cytosol. D-sorbitol-6-phosphate:NAD 2-oxidoreductase (EC 1.1.1.140), encoded by sez:Sez_0204.
- D-Mannitol + Protein N-pros-phosphohistidine ⇌ 1-O-phosphonato-D-mannitol + Protein histidine in the cytosol. Protein-N(pai)-phosphohistidine:sugar N(pai)-phosphotransferase (EC 2.7.1.69), encoded by dat:HRM2_08670.
- D-Fructose + Protein N-pros-phosphohistidine ⇌ D-fructose-1-phosphate + Protein histidine in the cytosol. Protein-N(pai)-phosphohistidine:sugar N(pai)-phosphotransferase (EC 2.7.1.69), encoded by seq:SZO_08660.
- D-fructose-1-phosphate ⇌ D-Glyceraldehyde + Glycerone-phosphate in the cytosol. D-Fructose 1-phosphate D-glyceraldehyde-3-phosphate-lyase (EC 4.1.2.13), encoded by sezo:SeseC_02318.
- ATP + D-fructose-1-phosphate ⇌ ADP + H+ + D-fructose-1,6-bisphosphate in the cytosol. Fructose-1-Phosphate Kinase (EC 2.7.1.56), encoded by seq:SZO_08650.
- D-Allose 6-phosphate ⇌ Allulose 6-phosphate in the cytosol. D-Allose-6-Phosphate Aldose-Ketose-Isomerase (EC 5.3.1.-), encoded by sde:Sde_0612.

Genes: sezo:SeseC_01545, lzh:D1B17_12095, sequ:Q426_07190, ssb:SSUBM407_0391, seq:SZO_07860, sez:Sez_0743, sez:Sez_0422, sez:Sez_1185, lalw:BTM29_03550, sez:Sez_0423, cpas:Clopa_3924, seq:SZO_12100, seq:SZO_12090, sezo:SeseC_02318, seq:SZO_01780, sezo:SeseC_00243, sezo:SeseC_00242, sez:Sez_0204, seq:SZO_16130, dat:HRM2_08670, seq:SZO_16120, seq:SZO_08650, seq:SZO_08660, sde:Sde_0612